One subsystem of bin.5.permissive (franciscozorrilla/metaGEM), a genome-scale metabolic model of an organism or community that the file does not name: 17 reactions and 6 genes.
The model file names no subsystems; reactions are grouped by the subsystem or pathway that their identifiers have in BiGG, VMH, KEGG or MetaCyc, so a group may be only a fragment of its pathway.

1. Cadmium (+2) transport in via permease (no H+)
   Cadmium [periplasm] => Cadmium [cytosol]

2. FMNH2-dependent monooxygenase (methanesulfonate), EC 1.14.14.5
   Reduced FMN + Methanesulfonate + O2 => Formaldehyde + FMN + H+ + H2O + Sulfite  (cytosol)

3. Fe-enterobactin transport via ABC system (periplasm), EC 3.6.3.34
   ATP [cytosol] + H2O [cytosol] + Fe-enterobactin [periplasm] => ADP [cytosol] + Fe-enterobactin [cytosol] + H+ [cytosol] + Phosphate [cytosol]
   Genes: NODE_89_length_5273_cov_2_591798

4. Fe-enterobactin reduction (Fe(III)-unloading)
   FADH2 + 2 Fe-enterobactin => 2 Enterochelin + FAD + 2 Fe2+ + 2 H+  (cytosol)

5. Glycosyl transferase
   Enterochelin + UDPglucose => H+ + UDP + Enterobactin monoglycosylated  (cytosol)

6. Glycosyl transferase
   UDPglucose + Enterobactin monoglycosylated => H+ + UDP + Salmochelin-S4  (cytosol)

7. Potassium transport in via proton symport (periplasm)
   H+ [periplasm] + Potassium [periplasm] => H+ [cytosol] + Potassium [cytosol]
   Genes: NODE_111_length_4436_cov_2_734992

8. Magnesium (Mg+2) ABC transporter (ubtake, periplasm), EC 3.6.3.2
   ATP [cytosol] + H2O [cytosol] + Magnesium [periplasm] => ADP [cytosol] + H+ [cytosol] + Magnesium [cytosol] + Phosphate [cytosol]
   Genes: NODE_226_length_2626_cov_2_058732

9. Ammonia reversible transport (periplasm)
   Ammonium [periplasm] <=> Ammonium [cytosol]
   Genes: none (spontaneous)

10. O2 transport via diffusion (periplasm)
   O2 [periplasm] <=> O2 [cytosol]
   Genes: none (spontaneous)

11. Phosphate reversible transport via symport (periplasm)
   H+ [periplasm] + Phosphate [periplasm] <=> H+ [cytosol] + Phosphate [cytosol]

12. Salmochelin S4 Fe III transport via ABC system periplasm
   ATP [cytosol] + H2O [cytosol] + Salmochelin-S4-Fe-III [periplasm] => ADP [cytosol] + H+ [cytosol] + Phosphate [cytosol] + Salmochelin-S4-Fe-III [cytosol]
   Genes: NODE_89_length_5273_cov_2_591798

13. Salmochelin S4 Fe III reduction Fe III unloading
   FADH2 + 2 Salmochelin-S4-Fe-III => FAD + 2 Fe2+ + 2 H+ + 2 Salmochelin-S4  (cytosol)

14. Salmochelin S4 transport secretion periplasm
   H+ [periplasm] + Salmochelin-S4 [periplasm] => H+ [cytosol] + Salmochelin-S4 [extracellular space]

15. Sulfate transport via ABC system (periplasm), EC 3.6.3.25
   ATP [cytosol] + H2O [cytosol] + Sulfate [periplasm] => ADP [cytosol] + H+ [cytosol] + Phosphate [cytosol] + Sulfate [cytosol]
   Genes: NODE_115_length_4371_cov_2_372567

16. Zinc (Zn+2) ABC transporter, efflux (periplasm), EC 3.6.3.5
   ATP [cytosol] + H2O [cytosol] + Zinc [cytosol] => ADP [cytosol] + H+ [cytosol] + Phosphate [cytosol] + Zinc [periplasm]
   Genes: NODE_193_length_3132_cov_2_813130

17. Zinc (Zn+2) transport via ABC system (periplasm), EC 3.6.3.5
   ATP [cytosol] + H2O [cytosol] + Zinc [periplasm] => ADP [cytosol] + H+ [cytosol] + Phosphate [cytosol] + Zinc [cytosol]
   Genes: NODE_230_length_2591_cov_2_787066

Genes: NODE_89_length_5273_cov_2_591798, NODE_111_length_4436_cov_2_734992, NODE_226_length_2626_cov_2_058732, NODE_115_length_4371_cov_2_372567, NODE_193_length_3132_cov_2_813130, NODE_230_length_2591_cov_2_787066

Subsystem: Inorganic Ion Transport and Metabolism